Primary immunodeficiency - Pteropus vampyrus (Indian flying fox)
KEGG pathway pgig05340
Organism: Pteropus vampyrus (Indian flying fox) (Eukaryotes > Animals > Mammals > Chiroptera)
Derived from the reference map by orthology, which does not show that the pathway is active here.
Class: Human Diseases > Immune disease

Genes
ADA (120603697): adenosine deaminase isoform X1 [K01488; EC 3.5.4.4]
CD40 (120603392): tumor necrosis factor receptor superfamily member 5 [K03160]
CD40LG (120612438): CD40 ligand [K03161]
UNG (120601873): uracil-DNA glycosylase [K03648; EC 3.2.2.27]
IL2RG (120585387): cytokine receptor common subunit gamma [K05070]
IL7R (120586196): interleukin-7 receptor subunit alpha isoform X1 [K05072]
TNFRSF13B (120589888): tumor necrosis factor receptor superfamily member 13B [K05150]
TNFRSF13C (120602944): tumor necrosis factor receptor superfamily member 13C isoform X1 [K05151]
TAP1 (120597635): antigen peptide transporter 1 [K05653; EC 7.4.2.14]
TAP2 (120597640): antigen peptide transporter 2 [K05654; EC 7.4.2.14]
LCK (120581990): tyrosine-protein kinase Lck isoform X1 [K05856; EC 2.7.10.2]
CD3D (120622049): T-cell surface glycoprotein CD3 delta chain [K06450]
CD3E (120622048): T-cell surface glycoprotein CD3 epsilon chain [K06451]
CD4 (120611664): T-cell surface glycoprotein CD4 [K06454]
CD8A (120594587): T-cell surface glycoprotein CD8 alpha chain [K06458]
CD8B (120594517): T-cell surface glycoprotein CD8 beta chain [K06459]
CD19 (120620142): B-lymphocyte antigen CD19 isoform X1 [K06465]
PTPRC (120619231): receptor-type tyrosine-protein phosphatase C [K06478; EC 3.1.3.48]
CD79A (120592372): CD79A antigen [K06506]
ICOS (120587560): inducible T-cell costimulator [K06713]
IKBKG (120605919): NF-kappa-B essential modulator isoform X1 [K07210]
120610234: tyrosine-protein kinase ZAP-70 [K07360; EC 2.7.10.2]
BTK (120611559): tyrosine-protein kinase BTK [K07370; EC 2.7.10.2]
BLNK (120609262): B-cell linker protein [K07371]
CIITA (120620383): MHC class II transactivator isoform X1 [K08060; EC 2.7.11.1]
RFX5 (120585231): DNA-binding protein RFX5 isoform X1 [K08061]
RFXANK (120606585): DNA-binding protein RFXANK isoform X1 [K08062]
120610613: LOW QUALITY PROTEIN: regulatory factor X-associated protein [K08063]
AIRE (120598933): autoimmune regulator [K10603]
RAG1 (120604320): V(D)J recombination-activating protein 1 [K10628; EC 2.3.2.27]
DCLRE1C (120614622): DNA cross-link repair 1C protein [K10887; EC 3.1.-.-]
RAG2 (120606113): V(D)J recombination-activating protein 2 [K10988]
JAK3 (120606540): tyrosine-protein kinase JAK3 isoform X1 [K11218; EC 2.7.10.2]
ORAI1 (120616078): calcium release-activated calcium channel protein 1 isoform X1 [K16056]
